One subsystem of AGORA2 Escherichia coli 2780750, a genome-scale metabolic model of Escherichia coli 2780750, version 2.01: 13 reactions and 29 genes.

1. D-Glutamate hydro-lyase (cyclizing)
   D-Glutamate <-> 5-Oxo-D-proline + Water  (cytosol)
   Genes: EC2780750_RS14235

2. glutamate racemase, EC 5.1.1.3
   D-Glutamate <-> L-glutamate  (cytosol)
   Genes: 1116015.3.4294.peg
   MetaNetX MNXR31606

3. 4-aminobutyrate transaminase, EC 2.6.1.19
   4-Aminobutanoate + 2-Oxoglutarate <-> L-glutamate + Succinic semialdehyde  (cytosol)
   Genes: EC2780750_RS07405 or EC2780750_RS14380
   MetaNetX MNXR30569

4. L-Alanine Transaminase, EC 2.6.1.2
   2-Oxoglutarate + L-alanine <-> L-glutamate + Pyruvate  (cytosol)
   Genes: 1116015.3.2490.peg
   Rhea 19456; KEGG R00258; MetaNetX MNXR95698

5. ATP:L-glutamate 1-phosphotransferase
   ATP + L-glutamate + proton <-> ADP + L-Glutamyl 1-phosphate  (cytosol)
   Genes: EC2780750_RS15940 or WP_000111269.1

6. Glutamine Synthetase, EC 6.3.1.2
   ATP + L-glutamate + Ammonium -> ADP + L-glutamine + proton + hydrogenphosphate  (cytosol)
   Genes: 1116015.3.4185_18.peg
   Rhea 16172; KEGG R00253; MetaNetX MNXR100024

7. glutaminase, EC 1.4.1.13, 1.4.7.1, 3.5.1.2, 3.5.1.38, 4.3.3.6, 6.3.4.2, 6.3.5.2, 6.3.5.4, 6.3.5.5
   L-glutamine + Water -> L-glutamate + Ammonium  (cytosol)
   Genes: 1116015.3.2119.peg or 1116015.3.635.peg
   Rhea 15892; KEGG R00256; MetaNetX MNXR100030

8. Glutamate Decarboxylase, EC 4.1.1.15
   L-glutamate + proton -> 4-Aminobutanoate + Carbon dioxide  (cytosol)
   Genes: (WP_001459724.1_B or EC2780750_RS10580 or WP_001466171.1 or EC2780750_RS10585 or WP_001466450.1 or EC2780750_RS19310 or EC2780750_RS19320 or WP_001459724.1_A) or (WP_032244670.1 or WP_000978647.1)
   Rhea 17788; KEGG R00261; MetaNetX MNXR95942

9. glutamate dehydrogenase (NADP), EC 1.4.1.4
   L-glutamate + Water + Nicotinamide adenine dinucleotide phosphate <-> 2-Oxoglutarate + proton + Nicotinamide adenine dinucleotide phosphate - reduced + Ammonium  (cytosol)
   Genes: 1116015.3.1883_8.peg
   MetaNetX MNXR82980

10. L-Glutamate:NADP+ oxidoreductase (transaminating), EC 1.4.1.13
   2 L-glutamate + Nicotinamide adenine dinucleotide phosphate <-> 2-Oxoglutarate + L-glutamine + proton + Nicotinamide adenine dinucleotide phosphate - reduced  (cytosol)
   Genes: (EC2780750_RS14295 or EC2780750_RS17795) and EC2780750_RS17790
   MetaNetX MNXR31609

11. glutamate synthase (NADH2), EC 1.4.1.13
   2-Oxoglutarate + L-glutamine + proton + Nicotinamide adenine dinucleotide - reduced -> 2 L-glutamate + Nicotinamide adenine dinucleotide  (cytosol)
   Genes: 1116015.3.2664_2.peg or 1116015.3.3104_2.peg or 1116015.3.3516_1.peg or 1116015.3.3517_2.peg
   MetaNetX MNXR31608

12. 1-pyrroline-5-carboxylate dehydrogenase, EC 1.5.1.12
   1-Pyrroline-5-carboxylate + 2 Water + Nicotinamide adenine dinucleotide -> L-glutamate + proton + Nicotinamide adenine dinucleotide - reduced  (cytosol)
   Genes: EC2780750_RS05725
   MetaNetX MNXR69619

13. 1-pyrroline-5-carboxylate dehydrogenase, EC 1.5.1.12
   L-Glutamate 5-semialdehyde + Water + Nicotinamide adenine dinucleotide -> L-glutamate + 2 proton + Nicotinamide adenine dinucleotide - reduced  (cytosol)
   Genes: EC2780750_RS05725
   MetaNetX MNXR32297

Subsystem: Glutamate metabolism